One subsystem of AGORA2 Escherichia coli KTE82, a genome-scale metabolic model of Escherichia coli KTE82, version 2.01: 33 reactions and 38 genes.

1. 3-hydroxycinnamate hydroxylase, EC 1.14.13.-
   3-hydroxycinnamic acid + H+ + NADH + O2 => 2,3-dihydroxicinnamic acid + H2O + NAD+  (cytosol)
   Genes: WGM_RS22640

2. 2,3-dihydroxycinnamate 1,2-dioxygenase, EC 1.13.11.16
   2,3-dihydroxicinnamic acid + O2 => H+ + 2-hydroxy-6-ketononatrienedioate  (cytosol)
   Genes: WGM_RS22635

3. 2-hydroxy-6-ketononotrienedioate hydrolase, EC 3.7.1.14
   H2O + 2-hydroxy-6-ketononatrienedioate => Fumarate + H+ + 2-Oxopent-4-enoate  (cytosol)
   Genes: WGM_RS22630

4. 2-oxopent-4-enoate hydratase, EC 4.2.1.80
   H2O + 2-Oxopent-4-enoate => 4-Hydroxy-2-oxopentanoate  (cytosol)
   Genes: WP_000160742.1 or WGM_RS22625

5. 4-hydroxy-2-oxopentanoate aldolase, EC 4.1.3.39
   4-Hydroxy-2-oxopentanoate => Acetaldehyde + Pyruvate  (cytosol)
   Genes: (WGM_RS22615 or WP_001013499.1) or (WP_001013499.1 or WGM_RS22615)

6. 3-(3-hydroxy-phenyl)propionate hydroxylase, EC 1.14.13.-
   3-(3-hydroxy-phenyl)propionate + H+ + NADH + O2 => 3-(2,3-Dihydroxyphenyl)propanoate + H2O + NAD+  (cytosol)
   Genes: WGM_RS22640

7. 2,3-dihydroxypheylpropionate 1,2-dioxygenase, EC 1.13.11.16
   3-(2,3-Dihydroxyphenyl)propanoate + O2 => H+ + 2-Hydroxy-6-oxonona-2,4-diene-1,9-dioate  (cytosol)
   Genes: WGM_RS22635

8. 2-hydroxy-6-ketonona-2,4-dienedioic acid hydrolase, EC 3.7.1.-
   H2O + 2-Hydroxy-6-oxonona-2,4-diene-1,9-dioate => H+ + 2-Oxopent-4-enoate + Succinate  (cytosol)
   Genes: WGM_RS22630

9. 3-deoxy-D-arabino-heptulosonate 7-phosphate synthetase, EC 4.1.2.15
   D-Erythrose 4-phosphate + H2O + Phosphoenolpyruvate => 2-Dehydro-3-deoxy-D-arabino-heptonate 7-phosphate + phosphate  (cytosol)
   Genes: unknown gene and (WGM_RS15160 or WGM_RS20395 or WGM_RS09905) and unknown gene

10. 3-dehydroquinate synthase, EC 4.2.3.4
   2-Dehydro-3-deoxy-D-arabino-heptonate 7-phosphate => 3-Dehydroquinate + phosphate  (cytosol)
   Genes: WP_000439850.1 or WGM_RS06205

11. 3-dehydroquinate dehydratase, irreversible, EC 4.2.1.10
   3-Dehydroquinate => 3-Dehydroshikimate + H2O  (cytosol)
   Genes: WGM_RS15220

12. shikimate dehydrogenase, EC 1.1.1.25
   3-Dehydroshikimate + H+ + NADPH <=> NADP+ + Shikimate  (cytosol)
   Genes: WGM_RS06650 or WGM_RS15225 or WP_000451230.1 or WP_000383491.1

13. shikimate:NAD+ 3-oxidoreductase
   NAD+ + Shikimate <=> 3-Dehydroshikimate + H+ + NADH  (cytosol)
   Genes: WP_000383491.1

14. shikimate kinase, EC 2.7.1.71
   ATP + Shikimate => ADP + H+ + Shikimate 5-phosphate  (cytosol)
   Genes: 1169363.3.3895_1.peg

15. 3-phosphoshikimate 1-carboxyvinyltransferase, EC 2.5.1.19
   Phosphoenolpyruvate + Shikimate 5-phosphate <=> 5-O-(1-Carboxyvinyl)-3-phosphoshikimate + phosphate  (cytosol)
   Genes: 1169363.3.1146_6.peg

16. chorismate synthase, EC 4.2.3.5
   5-O-(1-Carboxyvinyl)-3-phosphoshikimate => chorismate + phosphate  (cytosol)
   Genes: 1169363.3.2866.peg

17. chorismate mutase, EC 5.4.99.5
   chorismate => Prephenate  (cytosol)
   Genes: 1169363.3.3114_10_13.peg or 1169363.3.3115_10_23.peg

18. L-arogenate aminotransferase
   L-Arogenate + 2-Oxoglutarate <=> L-glutamate + Prephenate  (cytosol)
   Genes: WP_001309772.1 or WGM_RS07605

19. Phenylalanine Transaminase, EC 2.6.1.1, 2.6.1.42, 2.6.1.5, 2.6.1.57, 2.6.1.58, 2.6.1.9
   2-Oxoglutarate + L-phenylalanine <=> L-glutamate + keto-phenylpyruvate  (cytosol)
   Genes: 1169363.3.1166_21.peg or 1169363.3.1647_21.peg or 1169363.3.2512_20.peg or 1169363.3.3179_21.peg or 1169363.3.4623_16.peg

20. L-arogenate:2-oxoglutarate aminotransferase, EC 2.6.1.57
   L-Arogenate + Oxaloacetate <=> L-aspartate + Prephenate  (cytosol)
   Genes: 1169363.3.1166_21.peg or 1169363.3.1647_21.peg or 1169363.3.2512_20.peg or 1169363.3.3179_21.peg or 1169363.3.4623_16.peg

21. prephenate dehydratase, EC 4.2.1.51
   H+ + Prephenate => CO2 + H2O + keto-phenylpyruvate  (cytosol)
   Genes: 1169363.3.3114_10_13.peg

22. L-quinate:NADP+ 3-oxidoreductase
   NADP+ + Quinate <=> 3-Dehydroquinate + H+ + NADPH  (cytosol)
   Genes: WP_000383491.1

23. Quinate:NAD+ 5-oxidoreductase
   NAD+ + Quinate <=> 3-Dehydroquinate + H+ + NADH  (cytosol)
   Genes: WP_000383491.1

24. Melilotate 3-monooxygenase, EC 1.14.13.4
   H+ + Melilotate + NADH + O2 => 3-(2,3-Dihydroxyphenyl)propanoate + H2O + NAD+  (cytosol)
   Genes: WGM_RS22640

25. Phenylacetate Coenzyme A Ligase, EC 6.2.1.30
   ATP + CoA + phenylacetate => AMP + phenylacetyl-CoA(4-) + Diphosphate  (cytosol)

26. predicted multicomponent oxygenase/reductase subunit for phenylacetic acid degradation, EC 1.14.13.149
   H2O + O2 + phenylacetyl-CoA(4-) => cis-dihydrodiol derivative of phenylacetyl-CoA  (cytosol)

27. Beta-ketoadipyl-CoA thiolase, EC 2.3.1.16
   CoA + cis-dihydrodiol derivative of phenylacetyl-CoA + H2O => Acetyl-CoA + 3-hydroxyadipyl-CoA  (cytosol)

28. L-Phenylalanine Carboxy-Lyase, EC 4.1.1.28, 4.1.1.53
   H+ + L-phenylalanine => CO2 + 2-phenylethanamine  (cytosol)
   Genes: WP_001005579.1 or WGM_RS03150

29. Phenylpropanoate Dioxygenase, EC 1.14.12.19
   H+ + NADH + O2 + Phenylpropanoate => cis-3-(3-carboxyethyl)-3,5-cyclohexadiene-1,2-diol + NAD+  (cytosol)
   Genes: WGM_RS10200 or WGM_RS10195 or (WGM_RS10190 and WGM_RS10180)

30. 2,3-dihydroxyphenylpropionate dehydrogenase, EC 1.3.1.87
   cis-3-(3-carboxyethyl)-3,5-cyclohexadiene-1,2-diol + NAD+ => 3-(2,3-Dihydroxyphenyl)propanoate + H+ + NADH  (cytosol)
   Genes: WGM_RS10185

31. L-Phenylalanine ammonia-lyase
   L-phenylalanine <=> trans-Cinnamate + Ammonium  (cytosol)
   Genes: WGM_RS0125095 or WP_001316209.1

32. Cinnamate dioxygenase, EC 1.14.12.19, 1.14.12.-
   trans-Cinnamate + H+ + NADH + O2 => cis-3-(3-carboxyethenyl)-3,5-cyclohexadiene-1,2-diol + NAD+  (cytosol)
   Genes: WGM_RS10200 or WGM_RS10195

33. 2,3-dihydroxycinnamate dehydrogenase, EC 1.3.1.87
   cis-3-(3-carboxyethenyl)-3,5-cyclohexadiene-1,2-diol + NAD+ => 2,3-dihydroxicinnamic acid + H+ + NADH  (cytosol)
   Genes: WGM_RS10185

Genes: WGM_RS22640, 1169363.3.3114_10_13.peg, 1169363.3.3115_10_23.peg, 1169363.3.2866.peg, WGM_RS10200, WGM_RS10195, WGM_RS15160, WGM_RS20395, WGM_RS09905, WGM_RS10185, WGM_RS22635, WP_000439850.1, WGM_RS06205, WGM_RS15220, WGM_RS22630, WGM_RS22615, WP_001013499.1, WP_001309772.1, WGM_RS07605, 1169363.3.1166_21.peg, 1169363.3.1647_21.peg, 1169363.3.2512_20.peg, 1169363.3.3179_21.peg, 1169363.3.4623_16.peg, WP_000160742.1, WGM_RS22625, WP_001005579.1, WGM_RS03150, WGM_RS10190, WGM_RS10180, 1169363.3.1146_6.peg, WGM_RS0125095, WP_001316209.1, WP_000383491.1, WGM_RS06650, WGM_RS15225, WP_000451230.1, 1169363.3.3895_1.peg

Subsystem: Phenylalanine metabolism